AGORA2 Moraxella catarrhalis 103P14B1: Galactose metabolism
Organism: Moraxella catarrhalis 103P14B1
4 reactions and 6 genes.
Reactions are grouped by the subsystem they have in other AGORA2 strains.

1. 2-dehydro-3-deoxy-6-phosphogalactonate aldolase, EC 4.1.2.21
   2-Dehydro-3-deoxy-D-galactonate 6-phosphate ⇌ Glyceraldehyde 3-phosphate + Pyruvate  (cytoplasm)
   Genes: folB or E9K_RS08015

2. UTP-Glucose-1-Phosphate Uridylyltransferase, EC 2.7.7.9
   D-Glucose 1-phosphate + H+ + UTP ⇌ Diphosphate + UDPglucose  (cytoplasm)
   Genes: E9K_RS03145 or WP_003657258.1

3. UDPglucose 4-Epimerase, EC 5.1.3.2
   UDPglucose ⇌ UDP-D-galactose(2-)  (cytoplasm)
   Genes: E9K_RS03120

4. 1,4-Lactone hydroxyacylhydrolase
   1,4-Lactone + H2O ⇌ 4-Hydroxyacid + H+  (cytoplasm)
   Genes: WP_003657021.1

Genes: folB, E9K_RS08015, E9K_RS03145, WP_003657258.1, WP_003657021.1, E9K_RS03120